One subsystem of complete metabolite info (LewisLabUCSD/celegans_reconciliation), a genome-scale metabolic model of an organism or community that the file does not name: 9 reactions and 7 genes.

- L-Xylulose [nucleus] + L-Allo-threonine [cytosol] -> Sn-Glycero-3-phosphoethanolamine [cytosol] + 2 Guanine [mitochondrion] + Adenosylcobalamin [nucleus]. RXN_1685_c (EC 2.7.1.1), encoded by (F14B4.2) or (Y77E11A.1) or (H25P06.1). PMID 18383023. proteins: MONOMER909-4255, Y77E11A.1, H25P06.1
- L-Xylulose [cytosol] + ATP C10H12N5O13P3 [extracellular space] -> Alpha-D-glucose 6 phosphate [cytosol] + 2 L-Gulono-1,4-lactone [cytosol] + ADP C10H12N5O10P2 [extracellular space]. RXN_1685_m (EC 2.7.1.1), encoded by H25P06.1. proteins: H25P06.1
- zn2 [cytosol] + ATP C10H12N5O13P3 [mitochondrion] -> Alpha-D-glucose 6 phosphate [mitochondrion] + 2 guln [cytosol] + ADP C10H12N5O10P2 [mitochondrion]. RXN_1685_n (EC 2.7.1.1), encoded by (F14B4.2) or (Y77E11A.1) or (H25P06.1). PMID 18383023. proteins: MONOMER909-4255, Y77E11A.1, H25P06.1
- D-Galactose [mitochondrion] <-> adgal [nucleus]. D-galactose 1-epimerase (EC 5.1.3.3), encoded by Y19D10A.16. proteins: Y19D10A.16
- D-Galactose [extracellular space] <-> adgal [mitochondrion]. D-galactose 1-epimerase (EC 5.1.3.3), encoded by Y19D10A.16. proteins: Y19D10A.16
- Alpha-D-Glucosyl-(alpha-D-mannosyl)8-beta-D-mannosyl-diacetylchitobiosyldiphosphodolichol [cytosol] <-> D-Glucose 1-phosphate [nucleus]. RXN_10639_c, no gene assigned. Spontaneous reaction
- D-Glucose 1-phosphate <-> Alpha-D-glucose 6 phosphate in the nucleus. β-phosphoglucomutase (EC 5.4.2.6), no gene assigned.
- h_i [cytosol] + D-Lactate [extracellular space] <-> D-glucurono-6,3-lactone [cytosol] + gacpail [cytosol]. β-galactosidase (EC 3.2.1.23), encoded by (H22K11.2) or (T19B10.3). proteins: H22K11.2, T19B10.3
- gacpail <-> adgal in the cytosol. D-galactose 1-epimerase (EC 5.1.3.3), encoded by (C01B4.6) or (Y19D10A.16). proteins: C01B4.6, Y19D10A.16

Subsystem: galactose degradation